Pathway: Naphthalene degradation - Mycoplasmopsis bovis HB0801
KEGG pathway mbi00626
Organism: Mycoplasmopsis bovis HB0801 (Prokaryotes > Bacteria > Mycoplasmatota > Mycoplasmopsis)
The steps and any description are KEGG's general ones. This genome's genes are matched to them by orthology.
Class: Metabolism > Xenobiotics biodegradation and metabolism

## Reactions
  1-Hydroxymethylnaphthalene => 1-Naphthaldehyde. 1-Hydroxymethylnaphthalene + NAD+ <=> 1-Naphthaldehyde + NADH + H+ (R06917, EC 1.1.1.1). Catalysed by alcohol dehydrogenase, propanol-preferring: adh (Mbov_0338), adh (Mbov_0353).
  (2-Naphthyl)methanol => 2-Naphthaldehyde. (2-Naphthyl)methanol + NAD+ <=> 2-Naphthaldehyde + NADH + H+ (R06927, EC 1.1.1.1). Catalysed by alcohol dehydrogenase, propanol-preferring: adh.
